GEM_ADVE_OB3b_pMMO_DC (junwony/OB3b_GEM): Reactions with no subsystem (part 2 of 2)
Organism: an organism or community that the file does not name
175 reactions and 195 genes.

81. 15-methyl-3-oxo-hexa-decanoyl-ACP:NADP+ oxidoreductase, EC 1.1.1.0
   NADPH + H+ + 15-methyl-3-oxo-hexa-decanoyl-ACP ⇌ NADP + 15-methyl-3-hydroxy-hexa-decanoyl-ACP  (cytosol)
   Genes: ADVE02_v2_20092 and ADVE02_v2_12828 and ADVE02_v2_11402 and ADVE02_v2_12476
   MetaNetX MNXR134902

82. 15-methyl-3-hydroxy-hexa-decanoyl-ACP hydro-lyase, EC 4.2.1.0
   15-methyl-3-hydroxy-hexa-decanoyl-ACP → H2O + 15-methyl-trans-hexa-dec-2-enoyl-ACP  (cytosol)
   MetaNetX MNXR134903

83. 15-methyl-trans-hexa-dec-2-enoyl-ACP:NAD+ oxidoreductase (A-specific), EC 1.3.1.0
   NADH + H+ + 15-methyl-trans-hexa-dec-2-enoyl-ACP → NAD + 15-methyl-hexa-decanoyl-ACP  (cytosol)
   Genes: ADVE02_v2_13177 and ADVE02_v2_11585
   MetaNetX MNXR134941

84. 4-methyl-3-oxo-pentanoyl-ACP:NADP+ oxidoreductase, EC 1.1.1.0
   NADPH + H+ + 4-methyl-3-oxo-pentanoyl-ACP ⇌ NADP + 4-methyl-3-hydroxy-pentanoyl-ACP  (cytosol)
   Genes: ADVE02_v2_11402 and ADVE02_v2_20092 and ADVE02_v2_12828 and ADVE02_v2_12476
   MetaNetX MNXR134907

85. 4-methyl-3-hydroxy-pentanoyl-ACP hydro-lyase, EC 4.2.1.0
   4-methyl-3-hydroxy-pentanoyl-ACP ⇌ H2O + 4-methyl-trans-pent-2-enoyl-ACP  (cytosol)

86. 4-methyl-trans-pent-2-enoyl-ACP:NAD+ oxidoreductase (A-specific), EC 1.3.1.0
   NADH + H+ + 4-methyl-trans-pent-2-enoyl-ACP → NAD + 4-methyl-pentanoyl-ACP  (cytosol)
   Genes: ADVE02_v2_13177 and ADVE02_v2_11585
   MetaNetX MNXR134942

87. 4-methyl-pentanoyl-ACP:malonyl-[acyl-carrier-protein] C-acyltransferase (decarboxylating), EC 2.3.1.0
   Malonyl-acyl-carrierprotein- + 4-methyl-pentanoyl-ACP → CO2 + ACP + 6-methyl-3-oxo-heptanoyl-ACP  (cytosol)
   Genes: ADVE02_v2_11830 and ADVE02_v2_11449 and ADVE02_v2_14383 and ADVE02_v2_12711 and ADVE02_v2_11400 and ADVE02_v2_30095
   MetaNetX MNXR134910

88. 6-methyl-3-oxo-heptanoyl-ACP:NADP+ oxidoreductase, EC 1.1.1.0
   NADPH + H+ + 6-methyl-3-oxo-heptanoyl-ACP ⇌ NADP + 6-methyl-3-hydroxy-heptanoyl-ACP  (cytosol)
   Genes: ADVE02_v2_20092 and ADVE02_v2_12828 and ADVE02_v2_11402 and ADVE02_v2_12476
   MetaNetX MNXR134911

89. 6-methyl-3-hydroxy-heptanoyl-ACP hydro-lyase, EC 4.2.1.0
   6-methyl-3-hydroxy-heptanoyl-ACP ⇌ H2O + 6-methyl-trans-hept-2-enoyl-ACP  (cytosol)

90. 6-methyl-trans-hept-2-enoyl-ACP:NAD+ oxidoreductase (A-specific), EC 1.3.1.0
   NADH + H+ + 6-methyl-trans-hept-2-enoyl-ACP → NAD + 6-methyl-heptanoyl-ACP  (cytosol)
   Genes: ADVE02_v2_13177 and ADVE02_v2_11585
   MetaNetX MNXR134943

91. 6-methyl-heptanoyl-ACP:malonyl-[acyl-carrier-protein] C-acyltransferase (decarboxylating), EC 2.3.1.0
   Malonyl-acyl-carrierprotein- + 6-methyl-heptanoyl-ACP → CO2 + ACP + 8-methyl-3-oxo-nonanoyl-ACP  (cytosol)
   Genes: ADVE02_v2_11830 and ADVE02_v2_11449 and ADVE02_v2_14383 and ADVE02_v2_12711 and ADVE02_v2_11400 and ADVE02_v2_30095
   MetaNetX MNXR134914

92. 8-methyl-3-oxo-nonanoyl-ACP:NADP+ oxidoreductase, EC 1.1.1.0
   NADPH + H+ + 8-methyl-3-oxo-nonanoyl-ACP ⇌ NADP + 8-methyl-3-hydroxy-nonanoyl-ACP  (cytosol)
   Genes: ADVE02_v2_11402 and ADVE02_v2_20092 and ADVE02_v2_12828 and ADVE02_v2_12476
   MetaNetX MNXR134915

93. 8-methyl-3-hydroxy-nonanoyl-ACP hydro-lyase, EC 4.2.1.0
   8-methyl-3-hydroxy-nonanoyl-ACP ⇌ H2O + 8-methyl-trans-non-2-enoyl-ACP  (cytosol)

94. 8-methyl-trans-non-2-enoyl-ACP:NAD+ oxidoreductase (A-specific), EC 1.3.1.0
   NADH + H+ + 8-methyl-trans-non-2-enoyl-ACP → NAD + 8-methyl-nonanoyl-ACP  (cytosol)
   Genes: ADVE02_v2_13177 and ADVE02_v2_11585
   MetaNetX MNXR134944

95. 8-methyl-nonanoyl-ACP:malonyl-[acyl-carrier-protein] C-acyltransferase (decarboxylating), EC 2.3.1.0
   Malonyl-acyl-carrierprotein- + 8-methyl-nonanoyl-ACP → CO2 + ACP + 10-methyl-3-oxo-undecanoyl-ACP  (cytosol)
   Genes: ADVE02_v2_11830 and ADVE02_v2_11449 and ADVE02_v2_14383 and ADVE02_v2_12711 and ADVE02_v2_11400 and ADVE02_v2_30095
   MetaNetX MNXR134918

96. 10-methyl-3-oxo-undecanoyl-ACP:NADP+ oxidoreductase, EC 1.1.1.0
   NADPH + H+ + 10-methyl-3-oxo-undecanoyl-ACP ⇌ NADP + 10-methyl-3-hydroxy-undecanoyl-ACP  (cytosol)
   Genes: ADVE02_v2_11402 and ADVE02_v2_20092 and ADVE02_v2_12828 and ADVE02_v2_12476
   MetaNetX MNXR134919

97. 10-methyl-3-hydroxy-undecanoyl-ACP hydro-lyase, EC 4.2.1.0
   10-methyl-3-hydroxy-undecanoyl-ACP ⇌ H2O + 10-methyl-trans-undec-2-enoyl-ACP  (cytosol)

98. 10-methyl-trans-undec-2-enoyl-ACP:NAD+ oxidoreductase (A-specific), EC 1.3.1.0
   NADH + H+ + 10-methyl-trans-undec-2-enoyl-ACP → NAD + 10-methyl-undecanoyl-ACP  (cytosol)
   Genes: ADVE02_v2_13177 and ADVE02_v2_11585
   MetaNetX MNXR134945

99. 10-methyl-undecanoyl-ACP:malonyl-[acyl-carrier-protein] C-acyltransferase (decarboxylating), EC 2.3.1.0
   Malonyl-acyl-carrierprotein- + 10-methyl-undecanoyl-ACP → CO2 + ACP + 12-methyl-3-oxo-tridecanoyl-ACP  (cytosol)
   Genes: ADVE02_v2_11830 and ADVE02_v2_11449 and ADVE02_v2_14383 and ADVE02_v2_12711 and ADVE02_v2_11400 and ADVE02_v2_30095
   MetaNetX MNXR134922

100. 12-methyl-3-oxo-tridecanoyl-ACP:NADP+ oxidoreductase, EC 1.1.1.0
   NADPH + H+ + 12-methyl-3-oxo-tridecanoyl-ACP ⇌ NADP + 12-methyl-3-hydroxy-tridecanoyl-ACP  (cytosol)
   Genes: ADVE02_v2_11402 and ADVE02_v2_20092 and ADVE02_v2_12828 and ADVE02_v2_12476
   MetaNetX MNXR134923

101. 12-methyl-3-hydroxy-tridecanoyl-ACP hydro-lyase, EC 4.2.1.0
   12-methyl-3-hydroxy-tridecanoyl-ACP ⇌ H2O + 12-methyl-trans-tridec-2-enoyl-ACP  (cytosol)

102. 12-methyl-trans-tridec-2-enoyl-ACP:NAD+ oxidoreductase (A-specific), EC 1.3.1.0
   NADH + H+ + 12-methyl-trans-tridec-2-enoyl-ACP → NAD + 12-methyl-tridecanoyl-ACP  (cytosol)
   Genes: ADVE02_v2_13177 and ADVE02_v2_11585
   MetaNetX MNXR134946

103. 12-methyl-tridecanoyl-ACP:malonyl-[acyl-carrier-protein] C-acyltransferase (decarboxylating), EC 2.3.1.0
   Malonyl-acyl-carrierprotein- + 12-methyl-tridecanoyl-ACP → CO2 + ACP + 14-methyl-3-oxo-pentadecanoyl-ACP  (cytosol)
   Genes: ADVE02_v2_11830 and ADVE02_v2_11449 and ADVE02_v2_14383 and ADVE02_v2_12711 and ADVE02_v2_11400 and ADVE02_v2_30095
   MetaNetX MNXR134926

104. 14-methyl-3-oxo-pentadecanoyl-ACP:NADP+ oxidoreductase, EC 1.1.1.0
   NADPH + H+ + 14-methyl-3-oxo-pentadecanoyl-ACP ⇌ NADP + 14-methyl-3-hydroxy-pentadecanoyl-ACP  (cytosol)
   Genes: ADVE02_v2_20092 and ADVE02_v2_12828 and ADVE02_v2_11402 and ADVE02_v2_12476
   MetaNetX MNXR134927

105. 14-methyl-3-hydroxy-pentadecanoyl-ACP hydro-lyase, EC 4.2.1.0
   14-methyl-3-hydroxy-pentadecanoyl-ACP ⇌ H2O + 14-methyl-trans-pentadec-2-enoyl-ACP  (cytosol)

106. 14-methyl-trans-pentadec-2-enoyl-ACP:NAD+ oxidoreductase (A-specific), EC 1.3.1.0
   NADH + H+ + 14-methyl-trans-pentadec-2-enoyl-ACP → NAD + 14-methyl-pentadecanoyl-ACP  (cytosol)
   Genes: ADVE02_v2_13177 and ADVE02_v2_11585
   MetaNetX MNXR134947

107. 4-methyl-3-oxo-hexanoyl-ACP:NADP+ oxidoreductase, EC 1.1.1.0
   NADPH + H+ + 4-methyl-3-oxo-hexanoyl-ACP ⇌ NADP + 4-methyl-3-hydroxy-hexanoyl-ACP  (cytosol)
   Genes: ADVE02_v2_20092 and ADVE02_v2_12828 and ADVE02_v2_11402 and ADVE02_v2_12476
   MetaNetX MNXR134857

108. 4-methyl-3-hydroxy-hexanoyl-ACP hydro-lyase, EC 4.2.1.0
   4-methyl-3-hydroxy-hexanoyl-ACP → 4-methyl-trans-hex-2-enoyl-ACP + H2O  (cytosol)
   MetaNetX MNXR134858

109. 4-methyl-trans-hex-2-enoyl-ACP:NAD+ oxidoreductase (A-specific), EC 1.3.1.0
   NADH + H+ + 4-methyl-trans-hex-2-enoyl-ACP → NAD + 4-methyl-hexanoyl-ACP  (cytosol)
   Genes: ADVE02_v2_13177 and ADVE02_v2_11585
   MetaNetX MNXR134930

110. 4-methyl-hexanoyl-ACP:malonyl-[acyl-carrier-protein] C-acyltransferase (decarboxylating), EC 2.3.1.0
   Malonyl-acyl-carrierprotein- + 4-methyl-hexanoyl-ACP → CO2 + ACP + 6-methyl-3-oxo-octanoyl-ACP  (cytosol)
   Genes: ADVE02_v2_11830 and ADVE02_v2_11449 and ADVE02_v2_14383 and ADVE02_v2_12711 and ADVE02_v2_11400 and ADVE02_v2_30095
   MetaNetX MNXR134860

111. 6-methyl-3-oxo-octanoyl-ACP:NADP+ oxidoreductase, EC 1.1.1.0
   NADPH + H+ + 6-methyl-3-oxo-octanoyl-ACP ⇌ NADP + 6-methyl-3-hydroxy-octanoyl-ACP  (cytosol)
   Genes: ADVE02_v2_20092 and ADVE02_v2_12828 and ADVE02_v2_11402 and ADVE02_v2_12476
   MetaNetX MNXR134861

112. 6-methyl-3-hydroxy-octanoyl-ACP hydro-lyase, EC 4.2.1.0
   6-methyl-3-hydroxy-octanoyl-ACP → H2O + 6-methyl-trans-oct-2-enoyl-ACP  (cytosol)
   MetaNetX MNXR134862

113. 6-methyl-trans-oct-2-enoyl-ACP:NAD+ oxidoreductase (A-specific), EC 1.3.1.0
   NADH + H+ + 6-methyl-trans-oct-2-enoyl-ACP → NAD + 6-methyl-octanoyl-ACP  (cytosol)
   Genes: ADVE02_v2_13177 and ADVE02_v2_11585
   MetaNetX MNXR134931

114. 6-methyl-octanoyl-ACP:malonyl-[acyl-carrier-protein] C-acyltransferase (decarboxylating), EC 2.3.1.0
   Malonyl-acyl-carrierprotein- + 6-methyl-octanoyl-ACP → CO2 + ACP + 8-methyl-3-oxo-decanoyl-ACP  (cytosol)
   Genes: ADVE02_v2_11830 and ADVE02_v2_11449 and ADVE02_v2_14383 and ADVE02_v2_12711 and ADVE02_v2_11400 and ADVE02_v2_30095
   MetaNetX MNXR134864

115. 8-methyl-3-oxo-decanoyl-ACP:NADP+ oxidoreductase, EC 1.1.1.0
   NADPH + H+ + 8-methyl-3-oxo-decanoyl-ACP ⇌ NADP + 8-methyl-3-hydroxy-decanoyl-ACP  (cytosol)
   Genes: ADVE02_v2_11402 and ADVE02_v2_20092 and ADVE02_v2_12828 and ADVE02_v2_12476
   MetaNetX MNXR134865

116. 8-methyl-3-hydroxy-decanoyl-ACP hydro-lyase, EC 4.2.1.0
   8-methyl-3-hydroxy-decanoyl-ACP → 8-methyl-trans-dec-2-enoyl-ACP + H2O  (cytosol)
   MetaNetX MNXR134866

117. 8-methyl-trans-dec-2-enoyl-ACP:NAD+ oxidoreductase (A-specific), EC 1.3.1.0
   NADH + H+ + 8-methyl-trans-dec-2-enoyl-ACP → NAD + 8-methyl-decanoyl-ACP  (cytosol)
   Genes: ADVE02_v2_13177 and ADVE02_v2_11585
   MetaNetX MNXR134932

118. 8-methyl-decanoyl-ACP:malonyl-[acyl-carrier-protein] C-acyltransferase (decarboxylating), EC 2.3.1.0
   Malonyl-acyl-carrierprotein- + 8-methyl-decanoyl-ACP → CO2 + ACP + 10-methyl-3-oxo-dodecanoyl-ACP  (cytosol)
   Genes: ADVE02_v2_11830 and ADVE02_v2_11449 and ADVE02_v2_14383 and ADVE02_v2_12711 and ADVE02_v2_11400 and ADVE02_v2_30095
   MetaNetX MNXR134868

119. 10-methyl-3-oxo-dodecanoyl-ACP:NADP+ oxidoreductase, EC 1.1.1.0
   NADPH + H+ + 10-methyl-3-oxo-dodecanoyl-ACP ⇌ NADP + 10-methyl-3-hydroxy-dodecanoyl-ACP  (cytosol)
   Genes: ADVE02_v2_20092 and ADVE02_v2_12828 and ADVE02_v2_11402 and ADVE02_v2_12476
   MetaNetX MNXR134869

120. 10-methyl-3-hydroxy-dodecanoyl-ACP hydro-lyase, EC 4.2.1.0
   10-methyl-3-hydroxy-dodecanoyl-ACP → 10-methyl-trans-dodec-2-enoyl-ACP + H2O  (cytosol)
   MetaNetX MNXR134870

121. 10-methyl-trans-dodec-2-enoyl-ACP:NAD+ oxidoreductase (A-specific), EC 1.3.1.0
   NADH + H+ + 10-methyl-trans-dodec-2-enoyl-ACP → NAD + 10-methyl-dodecanoyl-ACP  (cytosol)
   Genes: ADVE02_v2_13177 and ADVE02_v2_11585
   MetaNetX MNXR134933

122. 10-methyl-dodecanoyl-ACP:malonyl-[acyl-carrier-protein] C-acyltransferase (decarboxylating), EC 2.3.1.0
   Malonyl-acyl-carrierprotein- + 10-methyl-dodecanoyl-ACP → CO2 + ACP + 12-methyl-3-oxo-tetra-decanoyl-ACP  (cytosol)
   Genes: ADVE02_v2_11830 and ADVE02_v2_11449 and ADVE02_v2_14383 and ADVE02_v2_12711 and ADVE02_v2_11400 and ADVE02_v2_30095
   MetaNetX MNXR134872

123. 12-methyl-3-oxo-tetra-decanoyl-ACP:NADP+ oxidoreductase, EC 1.1.1.0
   NADPH + H+ + 12-methyl-3-oxo-tetra-decanoyl-ACP ⇌ NADP + 12-methyl-3-hydroxy-tetra-decanoyl-ACP  (cytosol)
   Genes: ADVE02_v2_20092 and ADVE02_v2_12828 and ADVE02_v2_11402 and ADVE02_v2_12476
   MetaNetX MNXR134873

124. 12-methyl-3-hydroxy-tetra-decanoyl-ACP hydro-lyase, EC 4.2.1.0
   12-methyl-3-hydroxy-tetra-decanoyl-ACP → H2O + 12-methyl-trans-tetra-dec-2-enoyl-ACP  (cytosol)
   MetaNetX MNXR134874

125. 12-methyl-trans-tetra-dec-2-enoyl-ACP:NAD+ oxidoreductase (A-specific), EC 1.3.1.0
   NADH + H+ + 12-methyl-trans-tetra-dec-2-enoyl-ACP → NAD + 12-methyl-tetra-decanoyl-ACP  (cytosol)
   Genes: ADVE02_v2_13177 and ADVE02_v2_11585
   MetaNetX MNXR134934

126. 12-methyl-tetra-decanoyl-ACP:malonyl-[acyl-carrier-protein] C-acyltransferase (decarboxylating), EC 2.3.1.0
   Malonyl-acyl-carrierprotein- + 12-methyl-tetra-decanoyl-ACP → CO2 + ACP + 14-methyl-3-oxo-hexa-decanoyl-ACP  (cytosol)
   Genes: ADVE02_v2_11830 and ADVE02_v2_11449 and ADVE02_v2_14383 and ADVE02_v2_12711 and ADVE02_v2_11400 and ADVE02_v2_30095
   MetaNetX MNXR134876

127. 14-methyl-3-oxo-hexa-decanoyl-ACP:NADP+ oxidoreductase, EC 1.1.1.0
   NADPH + H+ + 14-methyl-3-oxo-hexa-decanoyl-ACP ⇌ NADP + 14-methyl-3-hydroxy-hexa-decanoyl-ACP  (cytosol)
   Genes: ADVE02_v2_20092 and ADVE02_v2_12828 and ADVE02_v2_11402 and ADVE02_v2_12476
   MetaNetX MNXR134877

128. 14-methyl-3-hydroxy-hexa-decanoyl-ACP hydro-lyase, EC 4.2.1.0
   14-methyl-3-hydroxy-hexa-decanoyl-ACP → 14-methyl-trans-hexa-dec-2-enoyl-ACP + H2O  (cytosol)
   MetaNetX MNXR134878

129. 14-methyl-trans-hexa-dec-2-enoyl-ACP:NAD+ oxidoreductase (A-specific), EC 1.3.1.0
   NADH + H+ + 14-methyl-trans-hexa-dec-2-enoyl-ACP → NAD + 14-methyl-hexa-decanoyl-ACP  (cytosol)
   Genes: ADVE02_v2_13177 and ADVE02_v2_11585
   MetaNetX MNXR134935

130. DNA replication
   → DNA replication  (cytosol)
   Genes: ADVE02_v2_13526 and ADVE02_v2_13540 and ADVE02_v2_13541 and ADVE02_v2_11547 and ADVE02_v2_10221 and ADVE02_v2_13862 and ADVE02_v2_10225 and ADVE02_v2_10378 and ADVE02_v2_11312 and ADVE02_v2_10436 and ADVE02_v2_10515 and ADVE02_v2_10179 and ADVE02_v2_11311 and ADVE02_v2_10061 and ADVE02_v2_14206 and ADVE02_v2_13863 and ADVE02_v2_13137 and ADVE02_v2_11009 and ADVE02_v2_14092 and ADVE02_v2_13789 and ADVE02_v2_11256 and ADVE02_v2_14373 and ADVE02_v2_10295 and ADVE02_v2_10652 and ADVE02_v2_13145 and ADVE02_v2_14170
   MetaNetX MNXR137716

131. NAD kinase (dTTP), EC 2.7.1.23
   NAD + TTP ⇌ NADP + H+ + dTDP  (cytosol)
   Genes: ADVE02_v2_13233
   MetaNetX MNXR142368

132. FACOAL150(anteiso), EC 6.2.1.3
   ATP + CoA + fa4 → PPi + AMP + fa4coa  (cytosol)
   Genes: ADVE02_v2_30026 and ADVE02_v2_12534 and ADVE02_v2_30029 and ADVE02_v2_11405 and ADVE02_v2_12278 and ADVE02_v2_30024 and ADVE02_v2_10271 and ADVE02_v2_12525 and ADVE02_v2_30027
   MetaNetX MNXR134816

133. NCAIR synthetase and NCAIR mutase
   ATP + H2CO3 + AIR → ADP + Phosphate + H+ + 5'-Phosphoribosyl-4-carboxy-5-aminoimidazole  (cytosol)
   Genes: ADVE02_v2_10727 and ADVE02_v2_10728
   MetaNetX MNXR134814

134. RNA transcription
   → RNA transcription  (cytosol)
   Genes: ADVE02_v2_10672 and ADVE02_v2_10864 and ADVE02_v2_14169 and ADVE02_v2_12308 and ADVE02_v2_13332 and ADVE02_v2_11489 and ADVE02_v2_10739 and ADVE02_v2_12499 and ADVE02_v2_11488 and ADVE02_v2_12792
   MetaNetX MNXR137717

135. aldehyde dehydrogenase (aminoacetaldehyde, NAD)
   H2O + NAD + Aminoacetaldehyde → NADH + Glycine + 2 H+  (cytosol)
   Genes: ADVE02_v2_12734 and ADVE02_v2_12055
   Rhea 16186; MetaNetX MNXR95752

136. FACOAL170(anteiso), EC 6.2.1.3
   ATP + CoA + fa12 → PPi + AMP + fa12coa  (cytosol)
   Genes: ADVE02_v2_30026 and ADVE02_v2_12534 and ADVE02_v2_30029 and ADVE02_v2_11405 and ADVE02_v2_12278 and ADVE02_v2_30024 and ADVE02_v2_10271 and ADVE02_v2_12525 and ADVE02_v2_30027
   MetaNetX MNXR134819

137. 2-octaprenyl-6-methoxyphenol hydroxylase
   O2 + 2-Octaprenyl-6-methoxyphenol → H2O + 2-Octaprenyl-6-methoxy-1,4-benzoquinone  (cytosol)
   Genes: ADVE02_v2_10824
   Rhea 29408; MetaNetX MNXR136820

138. Protein biosynthesis
   → Protein biosynthesis  (cytosol)
   Genes: ADVE02_v2_11098 and ADVE02_v2_12945 and ADVE02_v2_10910 and ADVE02_v2_10845 and ADVE02_v2_11563 and ADVE02_v2_13716 and ADVE02_v2_12948 and ADVE02_v2_11823 and ADVE02_v2_14176 and ADVE02_v2_12928 and ADVE02_v2_12990 and ADVE02_v2_12498 and ADVE02_v2_12465 and ADVE02_v2_12931 and ADVE02_v2_12925 and ADVE02_v2_12463 and ADVE02_v2_12929 and ADVE02_v2_12944 and ADVE02_v2_12800 and ADVE02_v2_11490 and ADVE02_v2_12752 and ADVE02_v2_12943 and ADVE02_v2_10427 and ADVE02_v2_12935 and ADVE02_v2_11769 and ADVE02_v2_12393 and ADVE02_v2_10723 and ADVE02_v2_14211 and ADVE02_v2_13333 and ADVE02_v2_12930 and ADVE02_v2_13836 and ADVE02_v2_10655 and ADVE02_v2_12933 and ADVE02_v2_12939 and ADVE02_v2_10233 and ADVE02_v2_10610 and ADVE02_v2_10186 and ADVE02_v2_12938 and ADVE02_v2_10959 and ADVE02_v2_10426 and ADVE02_v2_13859 and ADVE02_v2_12946 and ADVE02_v2_11513 and ADVE02_v2_11514 and ADVE02_v2_12940 and ADVE02_v2_11840 and ADVE02_v2_11672 and ADVE02_v2_13397 and ADVE02_v2_10829 and ADVE02_v2_14258 and ADVE02_v2_12941 and ADVE02_v2_12924 and ADVE02_v2_10198 and ADVE02_v2_10321 and ADVE02_v2_13717 and ADVE02_v2_12835 and ADVE02_v2_12936 and ADVE02_v2_12932 and ADVE02_v2_13325 and ADVE02_v2_12937 and ADVE02_v2_12500 and ADVE02_v2_11819 and ADVE02_v2_12947 and ADVE02_v2_12497 and ADVE02_v2_10424 and ADVE02_v2_10701 and ADVE02_v2_11491 and ADVE02_v2_12886 and ADVE02_v2_10909 and ADVE02_v2_12934 and ADVE02_v2_12942 and ADVE02_v2_10459 and ADVE02_v2_12914 and ADVE02_v2_12898 and ADVE02_v2_11222
   MetaNetX MNXR137715

139. 4-Hydroxy-L-glutamate:2-oxoglutarate aminotransferase, EC 2.6.1.23
   2-Oxoglutarate + 4-Hydroxy-L-glutamate ⇌ L-Glutamate + 4-Hydroxy-2-oxoglutarate  (cytosol)
   Genes: ADVE02_v2_12831 and ADVE02_v2_10599 and ADVE02_v2_10391
   Rhea 10483; KEGG R03266; MetaNetX MNXR108060

140. 10-Formyltetrahydrofolate:L-glutamate ligase (ADP-forming), EC 6.3.2.12, 6.3.2.17
   ATP + L-Glutamate + 10-Formyltetrahydrofolate → ADP + Phosphate + H+ + 10-Formyl-THF-L-glutamate  (cytosol)
   Genes: ADVE02_v2_11888
   KEGG R01654; MetaNetX MNXR141897, MNXR139056

141. gamma-glutamyltranspeptidase family protein, EC 2.3.2.2
   L-Glutamate + H+ + L-3-Cyanoalanine → H2O + CO2 + gamma-Glutamyl-3-aminopropiononitrile  (cytosol)
   Genes: ADVE02_v2_10155
   MetaNetX MNXR105362

142. 2-Acetolactate methylmutase, EC 5.4.99.3
   ALCTT ⇌ 2-Oxo-3-hydroxyisovalerate  (cytosol)
   Genes: ADVE02_v2_13727
   KEGG R03052; MetaNetX MNXR107914

143. 3-Oxooctodecanoyl-ACP:malonyl-[acyl-carrier-protein] C-acyltransferase (decarboxylating), EC 2.3.1.0
   hexadecanoyl-acp + Malonyl-acyl-carrierprotein- → CO2 + ACP + 3-Oxooctodecanoyl-ACP  (cytosol)
   Genes: ADVE02_v2_11830 and ADVE02_v2_11449 and ADVE02_v2_14383 and ADVE02_v2_12711 and ADVE02_v2_11400 and ADVE02_v2_30095
   MetaNetX MNXR134955

144. 3-Hydroxyoctodecanoyl-ACP:NADP+ oxidoreductase, EC 1.1.1.0
   NADPH + H+ + 3-Oxooctodecanoyl-ACP ⇌ NADP + 3-Hydroxyoctodecanoyl-ACP  (cytosol)
   Genes: ADVE02_v2_11402 and ADVE02_v2_20092 and ADVE02_v2_12828 and ADVE02_v2_12476
   MetaNetX MNXR134956

145. (3R)-3-Hydroxyoctadecanoyl-[acyl-carrier-protein] hydro-lyase, EC 4.2.1.0
   3-Hydroxyoctodecanoyl-ACP ⇌ H2O + trans-Octodec-2-enoyl-ACP  (cytosol)

146. trans-Octodec-2-enoyl-ACP:NAD+ oxidoreductase (A-specific), EC 1.3.1.0
   NADH + H+ + trans-Octodec-2-enoyl-ACP → NAD + Octodecanoyl-ACP  (cytosol)
   Genes: ADVE02_v2_13177 and ADVE02_v2_11585
   MetaNetX MNXR134959

147. rxn04132
   H2O + 5-Hydroxyisourate → CO2 + H+ + (R)-Allantoin  (cytosol)
   KEGG R06063; MetaNetX MNXR110012

148. FACOAL140(ISO), EC 6.2.1.3
   ATP + CoA + fa1 → PPi + AMP + fa1coa  (cytosol)
   Genes: ADVE02_v2_30026 and ADVE02_v2_12534 and ADVE02_v2_30029 and ADVE02_v2_11405 and ADVE02_v2_12278 and ADVE02_v2_10271 and ADVE02_v2_30024 and ADVE02_v2_12525 and ADVE02_v2_30027
   MetaNetX MNXR134815

149. malonate carboxy-lyase (biotin-independent/biotin-dependent), EC 4.1.1.88, 4.1.1.89
   H+ + Malonate → CO2 + Acetate  (cytosol)
   Genes: ADVE02_v2_12299
   Rhea 25899, 25897; KEGG R09483; MetaNetX MNXR112905

150. L-phenylalanine,tetrahydrobiopterin:oxygen oxidoreductase(4-hydroxylating), EC 1.14.16.1
   O2 + L-Phenylalanine + Tetrahydrobiopterin → L-Tyrosine + 4a-Hydroxytetrahydrobiopterin  (cytosol)
   Genes: ADVE02_v2_13212
   Rhea 20276; KEGG R07211; MetaNetX MNXR139508

151. 4a-hydroxytetrahydrobiopterin hydro-lyase, EC 4.2.1.96
   4a-Hydroxytetrahydrobiopterin ⇌ H2O + Dihydrobiopterin  (cytosol)
   Genes: ADVE02_v2_12973
   Rhea 11923; KEGG R04734; MetaNetX MNXR122085

152. R11767
   7,8-Dihydrobiopterin ⇌ Dihydrobiopterin  (cytosol)

153. peptide-methionine:thioredoxin-disulfide S-oxidoreductase, EC 1.8.4.12
   H2O + trdox + Peptide-L-methionine ⇌ trdrd + Peptide-L-methionine (R)-S-oxide  (cytosol)
   Genes: ADVE02_v2_12570
   KEGG R07607; MetaNetX MNXR111211

154. glycerol-3-phosphate: acyl-coa acyltransferase (16:0), EC 2.3.1.15
   H+ + Glycerol-3-phosphate + Palmitoyl-CoA → CoA + 1-hexadecanoyl-sn-glycerol 3-phosphate  (cytosol)
   Genes: ADVE02_v2_14384 and ADVE02_v2_10432
   MetaNetX MNXR99858

155. palmitoyl-1-acylglycerol-3-phosphate O-acyltransferase, EC 2.3.1.51
   Palmitoyl-CoA + 1-hexadecanoyl-sn-glycerol 3-phosphate → CoA + 1,2-dihexadecanoyl-sn-glycerol 3-phosphate  (cytosol)
   Genes: ADVE02_v2_10240 and ADVE02_v2_13042
   MetaNetX MNXR136208

156. FACOAL170(ISO), EC 6.2.1.3
   ATP + CoA + fa11 → PPi + AMP + fa11coa  (cytosol)
   Genes: ADVE02_v2_30026 and ADVE02_v2_12534 and ADVE02_v2_30029 and ADVE02_v2_11405 and ADVE02_v2_12278 and ADVE02_v2_10271 and ADVE02_v2_30024 and ADVE02_v2_12525 and ADVE02_v2_30027
   MetaNetX MNXR134820

157. FACOAL150(ISO), EC 6.2.1.3
   ATP + CoA + fa3 → PPi + AMP + fa3coa  (cytosol)
   Genes: ADVE02_v2_30026 and ADVE02_v2_12534 and ADVE02_v2_30029 and ADVE02_v2_11405 and ADVE02_v2_12278 and ADVE02_v2_30024 and ADVE02_v2_10271 and ADVE02_v2_12525 and ADVE02_v2_30027
   MetaNetX MNXR134817

158. rxn04133
   H2O + 5-Hydroxyisourate → CO2 + H+ + Allantoin  (cytosol)
   KEGG R06064; MetaNetX MNXR134600, MNXR110013

159. Nomega,Nomega'-dimethyl-L-arginine dimethylamidohydrolase, EC 3.5.3.18
   H2O + NG,NG-Dimethyl-L-arginine → Citrulline + (CH3)2NH  (cytosol)
   Genes: ADVE02_v2_11357
   Rhea 17308; KEGG R02513; MetaNetX MNXR141947, MNXR107556

160. protein-dithiol:NADP+ oxidoreductase, EC 1.8.1.8
   NADP + Protein dithiol ⇌ NADPH + H+ + Protein disulfide  (cytosol)
   Genes: ADVE02_v2_14140
   Rhea 18756; KEGG R03914; MetaNetX MNXR108523

161. Cystathionine L-homocysteine-lyase (deaminating), EC 4.4.1.8
   H2O + Cystathionine → NH3 + Pyruvate + Homocysteine  (cytosol)
   Genes: ADVE02_v2_10613
   Rhea 13966; KEGG R01285; MetaNetX MNXR132627

162. 2-Acetolactate pyruvate-lyase (carboxylating), EC 2.2.1.6
   TPP + ALCTT ⇌ Pyruvate + 2-Hydroxyethyl-ThPP  (cytosol)
   Genes: ADVE02_v2_13723 and ADVE02_v2_13724
   KEGG R03050; MetaNetX MNXR107912

163. Lumped reaction for synthesis of pimelate
   2 H2O + Pyruvate + Oxaloacetate + H+ → Pimelate + 3 O2  (cytosol)

164. (S)-2-Aceto-2-hydroxybutanoate pyruvate-lyase (carboxylating), EC 2.2.1.6
   2-Oxobutyrate + 2-Hydroxyethyl-ThPP ⇌ TPP + 2-Aceto-2-hydroxybutanoate  (cytosol)
   Genes: ADVE02_v2_13724 and ADVE02_v2_13723
   Rhea 33694; KEGG R04673; MetaNetX MNXR134462, MNXR95215

165. stearoyl-cardiolipin synthase
   2 Phosphatidylglycerol dioctadecanoyl → Glycerol + Stearoylcardiolipin (B. subtilis)  (cytosol)
   MetaNetX MNXR136332

166. rxn12008, EC 2.5.1.-
   all-trans-Heptaprenyl diphosphate + Isopentenyldiphosphate → H+ + Farnesylfarnesylgeraniol + PPi  (cytosol)
   KEGG R05611; MetaNetX MNXR109713

167. menaquinone biosynthesis protein-related, EC 4.1.3.-, 4.1.1.71, 2.5.1.64
   Isochorismate + 2-Oxoglutarate + H+ → CO2 + SHCHC + Pyruvate  (cytosol)
   MetaNetX MNXR134758

168. ATP required for non-growth associated maintenance
   ATP + H2O → ADP + H+ + Phosphate  (cytosol)

169. FADH2:NAD+ oxidoreductase, EC 1.5.1.37
   NADH + FAD + H+ → NAD + FADH2  (cytosol)
   Genes: ADVE02_v2_10851

170. methylmalonate:CoA ligase (AMP-forming)
   ATP + CoA + Methylmalonate ⇌ PPi + AMP + H+ + L-methylmalonyl-CoA  (cytosol)
   Genes: ADVE02_v2_11355

171. PHB_polymerase
   (R)-3-Hydroxybutanoyl-CoA → CoA + PHB  (cytosol)
   Genes: ADVE02_v2_14145 or ADVE02_v2_12833

172. PHB_depolymerase
   PHB + H2O → (R)-3-Hydroxybutanoate  (cytosol)
   Genes: ADVE02_v2_11620 or ADVE02_v2_13857 or ADVE02_v2_13998 Closed in the default model.

173. particulate methane monooxygenase: direct-coupling mode
   Methane + 2 Cytochrome c2+ + O2 + 2 H+ → Methanol + 2 Cytochrome c3+ + H2O  (cytosol)
   Genes: (ADVE02_v2_10402 or ADVE02_12978) and (ADVE02_v2_10400 or ADVE02_12979) and (ADVE02_v2_10399 or ADVE02_12980)

174. rxn00847, EC 1.1.99.8
   Pyrroloquinoline-quinone + Methanol → Formaldehyde + PQQH2  (cytosol)
   Genes: ADVE02_v2_12117 and ADVE02_v2_11799 and ADVE02_v2_12109
   MetaNetX MNXR132412 Closed in the default model.

175. PQQ recharge using O2, EC 1.3.3.-
   O2 + 2 PQQH2 → 2 H2O + 2 Pyrroloquinoline-quinone  (cytosol)
   MetaNetX MNXR136767